One subsystem of Fischerella-sp-NIES-3754 (paromita98/RECONSTRUCTION-OF-GENOME-SCALE-METABOLIC-MODEL), a genome-scale metabolic model of an organism or community that the file does not name: 12 reactions and 1 gene.

1. glutathione gamma-glutamylaminopeptidase, EC 3.4.19.13
   H2O + GSH → L-Glutamate + Cys-Gly  (cytosol)
   Genes: NZ_AP017305_1_1025985_1024255

2. leukotriene-C4 hydrolase, EC 2.3.2.2
   H2O + Leukotriene C4 ⇌ L-Glutamate + LTD4  (cytosol)
   Genes: NZ_AP017305_1_1025985_1024255

3. (5-Glutamyl)-peptide:amino-acid 5-glutamyltransferase, EC 2.3.2.2
   L-Glutamate + L-3-Cyanoalanine ⇌ H2O + gamma-Glutamyl-beta-cyanoalanine  (cytosol)
   Genes: NZ_AP017305_1_1025985_1024255

4. gamma-glutamyltranspeptidase family protein, EC 2.3.2.2
   H+ + L-Glutamate + L-3-Cyanoalanine → H2O + CO2 + gamma-Glutamyl-3-aminopropiononitrile  (cytosol)
   Genes: NZ_AP017305_1_1025985_1024255

5. gamma-Glutamyl-beta-aminopropiononitrile amidohydrolase, EC 2.3.2.2
   L-Glutamate + 3-Aminopropiononitrile ⇌ H2O + gamma-Glutamyl-3-aminopropiononitrile  (cytosol)
   Genes: NZ_AP017305_1_1025985_1024255

6. (5-Glutamyl)-peptide:amino-acid 5-glutamyltransferase, EC 2.3.2.2
   Leukotriene C4 + Amino acid ⇌ LTD4 + 5-L-Glutamyl amino acid  (cytosol)
   Genes: NZ_AP017305_1_1025985_1024255

7. (5-L-glutamyl)-peptide:amino-acid 5-glutamyltransferase, EC 2.3.2.2
   H+ + (5-L-Glutamyl)-peptide + Amino acid ⇌ Peptide + 5-L-Glutamyl amino acid  (cytosol)
   Genes: NZ_AP017305_1_1025985_1024255

8. (5-L-glutamyl)-peptide:taurine 5-glutamyltransferase, EC 2.3.2.2
   H+ + Taurine + (5-L-Glutamyl)-peptide ⇌ 5-Glutamyl-taurine + Peptide  (cytosol)
   Genes: NZ_AP017305_1_1025985_1024255

9. (5-L-glutamyl)-peptide:Se-Methylselenocysteine 5-glutamyltransferase, EC 2.3.2.2
   H+ + (5-L-Glutamyl)-peptide + Se-Methylselenocysteine ⇌ Peptide + 5-L-Glutamyl-Se-methylselenocysteine  (cytosol)
   Genes: NZ_AP017305_1_1025985_1024255

10. glutathione:L-amino-acid 5-glutamyltransferase, EC 2.3.2.2
   GSH + L-Amino acid ⇌ Cys-Gly + (5-L-Glutamyl)-L-amino acid  (cytosol)
   Genes: NZ_AP017305_1_1025985_1024255

11. gamma-glutamyltranspeptidase family protein, EC 2.3.2.2
   H2O + R-S-Glutathione → L-Glutamate + R-S-Alanylglycine  (cytosol)
   Genes: NZ_AP017305_1_1025985_1024255

12. (5-Glutamyl)-peptide:amino-acid 5-glutamyltransferase, EC 2.3.2.2
   H2O + H+ + R-S-Glutathione → L-Glutamate + R-S-Cysteinylglycine  (cytosol)
   Genes: NZ_AP017305_1_1025985_1024255

Subsystem: leukotriene biosynthesis